One subsystem of Salmonella typhimurium LT2 (ModelSEED/ProjectNotebooks), a genome-scale metabolic model of Salmonella enterica subsp. enterica serovar Typhimurium str. LT2: 6 reactions and 12 genes.
The model file names no subsystems; reactions are grouped by the subsystem or pathway that their identifiers have in BiGG, VMH, KEGG or MetaCyc, so a group may be only a fragment of its pathway.

1. glutathione:NADP+ oxidoreductase, EC 1.6.4.2, 1.8.1.7
   2 GSH + NADP <-> NADPH + Oxidized glutathione + H+  (cytosol)
   Genes: peg_3474

2. gamma-L-Glutamyl-L-cysteine:glycine ligase (ADP-forming), EC 6.3.2.3
   Glycine + ATP + gamma-Glutamylcysteine -> GSH + Phosphate + ADP + H+  (cytosol)
   Genes: peg_2987

3. glutathione hydralase (periplasmic), EC 2.3.2.2, 3.4.19.13
   H2O + GSH <-> Cys-Gly + L-Glutamate  (cytosol)
   Genes: peg_3428

4. L-Glutamate:L-cysteine gamma-ligase (ADP-forming), EC 6.3.2.2
   L-Cysteine + L-Glutamate + ATP -> Phosphate + ADP + gamma-Glutamylcysteine + H+  (cytosol)
   Genes: peg_2721

5. membrane alanyl aminopeptidase, EC 3.4.11.1, 3.4.11.2, 3.4.11.23
   H2O + Cys-Gly <-> L-Cysteine + Glycine  (cytosol)
   Genes: peg_2450 or peg_1024 or peg_305 or peg_811 or peg_4340 or peg_213 or peg_4305

6. Glutathione:hydrogen-peroxide oxidoreductase, EC 1.11.1.9
   2 GSH + H2O2 -> 2 H2O + Oxidized glutathione  (cytosol)
   Genes: peg_1298

Genes: peg_3474, peg_2987, peg_3428, peg_1298, peg_2450, peg_1024, peg_305, peg_811, peg_4340, peg_213, peg_4305, peg_2721

Subsystem: Glutathione metabolism